AGORA2 Bacillus cereus HuA2 4: Beta-alanine metabolism
Organism: Bacillus cereus HuA2 4
9 reactions and 23 genes.

reaction | equation | compartment | EC | gene rule | PMID
3-Hydroxyisobutyryl-Coenzyme A Hydrolase | 3-hydroxypropanoyl-CoA(4-) + H2O => 3-hydroxypropionate + CoA + H+ | cytosol | 3.1.2.4 | WP_002141678.1 or IG7_RS10795 | -
Aminobutyraldehyde Dehydrogenase | 4-Aminobutanal + H2O + NAD+ => 4-Aminobutanoate + 2 H+ + NADH | cytosol | 1.2.1.-, 1.2.1.19, 1.2.1.3 | (IG7_RS16250 or IG7_RS15800 or WP_002141657.1 or IG7_RS05680 or WP_002140905.1) or (IG7_RS11175 or WP_002141744.1 or IG7_RS17400 or WP_002014577.1) | -
4-Aminobutyraldehyde:nad[c]+ oxidoreductase | 4-Aminobutanal + H2O + NADP+ <=> 4-Aminobutanoate + 2 H+ + NADPH | cytosol | 1.2.1.3 | IG7_RS05680 or WP_002140905.1 or IG7_RS16250 or IG7_RS15800 or WP_002141657.1 | -
Aspartate 1-Decarboxylase | L-aspartate + H+ => beta-alanine + CO2 | cytosol | 4.1.1.11, 4.1.1.15 | 1053203.3.1422.peg | -
B-alanine-pyruvate aminotransferase | beta-alanine + Pyruvate <=> L-alanine + 3-oxopropanoate | cytosol | 2.6.1.18 | WP_002141635.1 or WP_002129974.1 | -
N-(D-1-carboxyethyl)-beta-alanine:NAD+ oxidoreductase(beta-alanine-forming) | beta-Alanopine + H2O + NAD+ <=> beta-alanine + H+ + NADH + Pyruvate | cytosol | - | IG7_RS10330 or WP_000637214.1 or IG7_RS02635 | -
N-Acetyl-beta-alanine amidohydrolase | H2O + N-Acetyl-beta-alanine <=> Acetate + beta-alanine | cytosol | - | WP_002088433.1 or IG7_RS18955 | -
beta-Alanyl-CoA cmmonia-lyase | beta-Alanyl-CoA <=> H+ + Ammonium + acryloyl-CoA(4-) | cytosol | - | WP_002142683.1 or IG7_RS21710 or WP_002143374.1 or IG7_RS16225 | -
Beta-Aminopropion Aldehyde:NAD+ Oxidoreductase | beta-Aminopropion aldehyde + H2O + NAD+ => beta-alanine + 2 H+ + NADH | cytosol | - | WP_002141657.1 or IG7_RS15800 or IG7_RS16250 or WP_002140905.1 or IG7_RS05680 | -

Genes: WP_002141678.1, IG7_RS10795, IG7_RS16250, IG7_RS15800, WP_002141657.1, IG7_RS05680, WP_002140905.1, IG7_RS11175, WP_002141744.1, IG7_RS17400, WP_002014577.1, WP_002141635.1, WP_002129974.1, 1053203.3.1422.peg, WP_002142683.1, IG7_RS21710, WP_002143374.1, IG7_RS16225, IG7_RS10330, WP_000637214.1, IG7_RS02635, WP_002088433.1, IG7_RS18955